Glycine and Serine Metabolism in an organism or community that the file does not name
Subsystem of iDT1294 (zoey-rw/soil_microbe_GEMs), a genome-scale metabolic model of an organism or community that the file does not name. It holds 19 reactions and 25 genes.

1. Phosphoglycerate dehydrogenase, EC 1.1.1.95
   3-Phospho-D-glycerate + Nicotinamide adenine dinucleotide <=> Nicotinamide adenine dinucleotide - reduced + H+ + 3-Phosphohydroxypyruvate  (unknown)
   Genes: RPE_RS20795

2. Phosphoserine transaminase, EC 2.6.1.52
   L-Glutamate + 3-Phosphohydroxypyruvate <=> O-Phospho-L-serine + 2-Oxoglutarate  (unknown)
   Genes: RPE_RS20800

3. (S)-alpha-hydroxyglutarate dehydrogenase, EC 1.1.1.272, 1.1.1.399, 1.1.1.
   Nicotinamide adenine dinucleotide + (S)-2-Hydroxyglutarate <=> Nicotinamide adenine dinucleotide - reduced + H+ + 2-Oxoglutarate  (unknown)
   Genes: RPE_RS00520 or RPE_RS08505 or RPE_RS18055 or RPE_RS20795

4. (R)-alpha-hydroxyglutarate dehydrogenase
   Nicotinamide adenine dinucleotide + (R)-2-Hydroxyglutarate <=> Nicotinamide adenine dinucleotide - reduced + H+ + 2-Oxoglutarate  (unknown)
   Genes: RPE_RS00520 or RPE_RS08505 or RPE_RS18055 or RPE_RS20795

5. Phosphoserine phosphatase (L-serine), EC 3.1.3.3
   O-Phospho-L-serine + H2O => Phosphate + L-Serine  (unknown)
   Genes: RPE_RS10960

6. Glycine hydroxymethyltransferase, reversible, EC 2.1.2.1
   5,6,7,8-Tetrahydrofolate + L-Serine <=> 5,10-Methylenetetrahydrofolate + H2O + Glycine  (unknown)
   Genes: RPE_RS14110

7. 4-hydroxy-L-threonine aldolase
   4-Hydroxy-L-threonine <=> Glycolaldehyde + Glycine  (unknown)
   Genes: RPE_RS08210

8. Glycine C-acetyltransferase, EC 2.3.1.29, 2.3.1.37
   Acetyl-CoA + Glycine <=> Coenzyme A + L-2-Amino-3-oxobutanoate  (unknown)
   Genes: RPE_RS23920

9. Glycine-cleavage complex, EC 1.4.4.2
   H+ + Glycine + Lipoylprotein => CO2 + S Aminomethyldihydrolipoylprotein  (unknown)
   Genes: RPE_RS08020

10. Glycine cleavage complex, EC 2.1.2.10
   5,6,7,8-Tetrahydrofolate + S Aminomethyldihydrolipoylprotein => 5,10-Methylenetetrahydrofolate + Ammonium + Dihydrolipolprotein  (unknown)
   Genes: RPE_RS08020 and RPE_RS08025 and RPE_RS08030

11. Glycine-cleavage complex, EC 1.8.1.4
   Nicotinamide adenine dinucleotide + Dihydrolipolprotein => Nicotinamide adenine dinucleotide - reduced + H+ + Lipoylprotein  (unknown)
   Genes: RPE_RS08020 and RPE_RS08025 and RPE_RS08030

12. L-serine deaminase, EC 4.3.1.15, 4.3.1.17, 4.3.1.19
   L-Serine => Pyruvate + Ammonium  (unknown)
   Genes: RPE_RS07385

13. L-serine dehydrogenase, EC 1.1.1.276
   L-Serine + Nicotinamide adenine dinucleotide phosphate <=> H+ + Nicotinamide adenine dinucleotide phosphate - reduced + 2-Aminomalonate semialdehyde  (unknown)
   Genes: RPE_RS00265 or RPE_RS00840 or RPE_RS03050 or RPE_RS16175 or RPE_RS17835 or RPE_RS18470

14. D-serine dehydrogenase
   Nicotinamide adenine dinucleotide phosphate + D-Serine <=> H+ + Nicotinamide adenine dinucleotide phosphate - reduced + 2-Aminomalonate semialdehyde  (unknown)
   Genes: RPE_RS00265 or RPE_RS00840 or RPE_RS03050 or RPE_RS16175 or RPE_RS17835 or RPE_RS18470

15. Phospho-L-serine phosphatase (periplasmic), EC 3.1.3.3
   H2O + O-Phospho-L-serine => Phosphate + L-Serine  (unknown)
   Genes: RPE_RS10960

16. L-threonine dehydrogenase, EC 1.1.1.103
   L-Threonine + Nicotinamide adenine dinucleotide => Nicotinamide adenine dinucleotide - reduced + H+ + L-2-Amino-3-oxobutanoate  (unknown)
   Genes: RPE_RS06215 or RPE_RS18485

17. Glycerate kinase, EC 2.7.1.165, 2.7.1.31
   (R)-Glycerate + ATP => ADP + H+ + D-Glycerate 2-phosphate  (unknown)
   Genes: RPE_RS18620

18. 4-Hydroxy-L-threonine kinase, EC 2.7.1
   ATP + 4-Hydroxy-L-threonine => ADP + H+ + O-Phospho-4-hydroxy-L-threonine  (unknown)
   Genes: RPE_RS20635

19. Dihydrolipoamide dehydrogenase
   Nicotinamide adenine dinucleotide + Dihydrolipoyl carrier protein LarG => Nicotinamide adenine dinucleotide - reduced + H+ + Lipoyl carrier protein LarG  (unknown)
   Genes: RPE_RS01455 or RPE_RS13130